One subsystem of Path2Models BMID000000141528, a genome-scale metabolic model of Rickettsia prowazekii str. Chernikova: 2 reactions and 1 gene.
The model assigns no subsystems; reactions are grouped by the KEGG pathway of their KEGG reaction, so a group may be only a fragment of its pathway. Arrows are two-way because the pipeline did not curate directions.

- H(+) + NADH(2-) + 5-methyl-3-oxo-4-hexenoyl-CoA <=> 3-hydroxy-5-methylhex-4-enoyl-CoA + NAD(+) in the intracellular. 3-hydroxy-5-methylhex-4-enoyl-CoA:NAD+ oxidoreductase (EC 1.1.1.35), encoded by M9W_RS02820 [M9W_02680]. KEGG R08094.
- H2O + (2E)-5-methylhexa-2,4-dienoyl-CoA <=> 3-hydroxy-5-methylhex-4-enoyl-CoA in the intracellular. 3-hydroxy-5-methylhex-4-enoyl-CoA hydro-lyase (EC 4.2.1.-, 4.2.1.17), encoded by M9W_RS02820 [M9W_02680]. KEGG R08093.

Subsystem: Geraniol degradation